Cell Envelope Biosynthesis in Escherichia coli (genome 562.61704)
Subsystem of BiGGr 562_61704, a genome-scale metabolic model of Escherichia coli (genome 562.61704). It holds 54 reactions and 37 genes.
The model file names no subsystems; reactions are grouped by the subsystem or pathway that their identifiers have in BiGG, VMH, KEGG or MetaCyc, so a group may be only a fragment of its pathway.

reaction | equation | compartment | EC | gene rule | PMID
PGAMT: phosphoglucosamine mutase | alpha-D-glucosamine 1-phosphate(1-) <-> alpha-D-glucosamine 6-phosphate(1-) | cytosol | 5.4.2.10 | DLCMBDNF_00584 | -
GLUR: glutamate racemase | D-glutamate(1-) <-> L-glutamate(1-) | cytosol | 5.1.1.3 | DLCMBDNF_04624 | -
G1PACT: glucosamine-1-phosphate N-acetyltransferase | acetyl-CoA(4-) + alpha-D-glucosamine 1-phosphate(1-) -> N-acetyl-alpha-D-glucosamine 1-phosphate(2-) + coenzyme A(4-) + hydron | cytosol | 2.3.1.157, 2.3.1.4 | DLCMBDNF_04873 | -
UAGDP: UDP-N-acetylglucosamine diphosphorylase | N-acetyl-alpha-D-glucosamine 1-phosphate(2-) + hydron + UTP(4-) -> diphosphate(3-) + UDP-N-acetyl-alpha-D-glucosamine(2-) | cytosol | 2.7.7.23 | DLCMBDNF_04873 | -
UAG2E: UDP-N-acetylglucosamine 2-epimerase | UDP-N-acetyl-alpha-D-glucosamine(2-) <-> UDP-N-acetyl-alpha-D-mannosamine(2-) | cytosol | 5.1.3.14 | DLCMBDNF_04821 | -
UACMAMO: UDP-N-acetyl-D-mannosamine oxidoreductase | H2O + 2 NAD(1-) + UDP-N-acetyl-alpha-D-mannosamine(2-) -> 3 hydron + 2 NADH(2-) + UDP-N-acetyl-alpha-D-mannosaminouronate(3-) | cytosol | 1.1.1.336 | DLCMBDNF_04820 | -
GOFUCR: GDP-4-oxo-L-fucose reductase | GDP-4-dehydro-6-deoxy-alpha-D-mannose(2-) + hydron + NADPH(4-) -> GDP-beta-L-fucose(2-) + NADP(3-) | cytosol | 1.1.1.271 | DLCMBDNF_01835 | -
G1PTT: glucose-1-phosphate thymidylyltransferase | dTTP(4-) + D-glucopyranose 1-phosphate(2-) + hydron -> dTDP-alpha-D-glucose(2-) + diphosphate(3-) | cytosol | 2.7.7.24 | DLCMBDNF_04818 | -
TDPGDH: dTDPglucose 4,6-dehydratase | dTDP-alpha-D-glucose(2-) -> dTDP-4-dehydro-6-deoxy-alpha-D-glucose(2-) + H2O | cytosol | 4.2.1.46 | DLCMBDNF_04819 | -
TDPDRE: dTDP-4-dehydrorhamnose 3,5-epimerase | dTDP-4-dehydro-6-deoxy-alpha-D-glucose(2-) -> dTDP-4-dehydro-beta-L-rhamnose(2-) | cytosol | 5.1.3.13 | GAP | -
TDPDRR: dTDP-4-dehydrorhamnose reductase | dTDP-4-dehydro-beta-L-rhamnose(2-) + hydron + NADPH(4-) -> dTDP-6-deoxy-beta-L-mannose(2-) + NADP(3-) | cytosol | 1.1.1.133 | GAP | -
UAPGR: UDP-N-acetylenolpyruvoylglucosamine reductase | hydron + NADPH(4-) + UDP-N-acetyl-3-O-(1-carboxylatovinyl)-alpha-D-glucosamine(3-) -> NADP(3-) + UDP-N-acetyl-alpha-D-muramate(3-) | cytosol | 1.3.1.98 | DLCMBDNF_04619 | -
UAMAS: UDP-N-acetylmuramoyl-L-alanine synthetase | L-alanine + ATP(4-) + UDP-N-acetyl-alpha-D-muramate(3-) -> ADP(3-) + hydron + phosphate + UDP-N-acetylmuramoyl-L-alaninate(3-) | cytosol | 6.3.2.8 | DLCMBDNF_03978 | -
ALAALAr: D-alanine-D-alanine ligase (reversible) | 2 D-alanine + ATP(4-) <-> ADP(3-) + D-alanyl-D-alanine zwitterion + hydron + phosphate | cytosol | 6.3.2.4 | DLCMBDNF_03670 or DLCMBDNF_03977 | -
UGMDDS: UDP-N-acetylmuramoyl-L-alanyl-D-glutamyl-meso-2,6-diaminopimeloyl-D-alanyl-D-alanine synthetase | D-alanyl-D-alanine zwitterion + ATP(4-) + UDP-N-acetyl-alpha-D-muramoyl-L-alanyl-D-gamma-glutamyl-meso-2,6-diaminoheptanedioate(4-) -> ADP(3-) + hydron + phosphate + UDP-N-acetylmuramoyl-L-alanyl-gamma-D-glutamyl-meso-2,6-diaminopimeloyl-D-alanyl-D-alaninate(4-) | cytosol | 6.3.2.10 | DLCMBDNF_03983 | -
GALUi: UTP-glucose-1-phosphate uridylyltransferase (irreversible) | D-glucopyranose 1-phosphate(2-) + hydron + UTP(4-) -> diphosphate(3-) + UDP-alpha-D-glucose(2-) | cytosol | 2.7.7.64, 2.7.7.9 | DLCMBDNF_01846 | -
UDPGD: UDPglucose 6-dehydrogenase | H2O + 2 NAD(1-) + UDP-alpha-D-glucose(2-) -> 3 hydron + 2 NADH(2-) + UDP-alpha-D-glucuronate(3-) | cytosol | 1.1.1.22 | DLCMBDNF_01860 | -
MAN1PT2: mannose-1-phosphate guanylyltransferase (GDP) | GDP(3-) + hydron + alpha-D-mannose 1-phosphate(2-) -> GDP-alpha-D-mannose(2-) + phosphate | cytosol | 2.7.7.22 | DLCMBDNF_01856 | -
GDPMNH: GDP-mannose mannosyl hydrolase | GDP-alpha-D-mannose(2-) + H2O -> GDP(3-) + hydron + D-mannopyranose | cytosol | - | DLCMBDNF_01836 | -
GDPMNP: GDP-mannose phyrophosphatase | GDP-alpha-D-mannose(2-) + H2O -> guanosine 5'-monophosphate(2-) + 2 hydron + alpha-D-mannose 1-phosphate(2-) | cytosol | 3.6.1.-, 3.6.1.21 | DLCMBDNF_01358 | -
UDPGPT: undecaprenyl-phosphate glucose phosphotransferase | ditrans,polycis-undecaprenyl phosphate(2-) + UDP-alpha-D-glucose(2-) <-> alpha-D-glucosyl ditrans,polycis-undecaprenyl diphosphate(2-) + uridine 5'-monophosphate(2-) | cytosol | - | DLCMBDNF_01840 | -
PAPPT3: phospho-N-acetylmuramoyl-pentapeptide-transferase (meso-2,6-diaminopimelate) | ditrans,polycis-undecaprenyl phosphate(2-) + UDP-N-acetylmuramoyl-L-alanyl-gamma-D-glutamyl-meso-2,6-diaminopimeloyl-D-alanyl-D-alaninate(4-) -> undecaprenyldiphospho-N-acetylmuramoyl-L-alanyl-D-gamma-glutamyl-meso-2,6-diaminopimeloyl-D-alanyl-D-alanine(4-) + uridine 5'-monophosphate(2-) | cytosol | 2.7.8.13 | DLCMBDNF_03982 | -
UAGPT3: UDP-N-acetylglucosamine-N-acetylmuramyl-(pentapeptide)pyrophosphoryl-undecaprenol N-acetylglucosamine transferase | UDP-N-acetyl-alpha-D-glucosamine(2-) + undecaprenyldiphospho-N-acetylmuramoyl-L-alanyl-D-gamma-glutamyl-meso-2,6-diaminopimeloyl-D-alanyl-D-alanine(4-) -> hydron + undecaprenyldiphospho-N-acetyl-(N-acetylglucosaminyl)muramoyl-L-alanyl-D-gamma-glutamyl-meso-2,6-diaminopimeloyl-D-alanyl-D-alanine(4-) + UDP(3-) | cytosol | 2.4.1.227 | DLCMBDNF_03979 | -
UAMAGS: UDP-N-acetylmuramoyl-L-alanyl-D-glutamate synthetase | ATP(4-) + D-glutamate(1-) + UDP-N-acetylmuramoyl-L-alaninate(3-) -> ADP(3-) + hydron + phosphate + UDP-N-acetyl-alpha-D-muramoyl-L-alanyl-D-glutamate(4-) | cytosol | 6.3.2.9 | DLCMBDNF_03981 | -
UAAGDS: UDP-N-acetylmuramoyl-L-alanyl-D-glutamyl-meso-2,6-diaminopimelate synthetase | meso-2,6-diaminopimelic acid dizwitterion + ATP(4-) + UDP-N-acetyl-alpha-D-muramoyl-L-alanyl-D-glutamate(4-) -> ADP(3-) + hydron + phosphate + UDP-N-acetyl-alpha-D-muramoyl-L-alanyl-D-gamma-glutamyl-meso-2,6-diaminoheptanedioate(4-) | cytosol | 6.3.2.13 | DLCMBDNF_03984 | -
ACMAMUT: UDP-N-acetyl-D-mannosaminuronic acid transferase | UDP-N-acetyl-alpha-D-mannosaminouronate(3-) + N-acetyl-alpha-D-glucosaminyl-1-diphospho-ditrans,polycis-undecaprenol(2-) -> hydron + UDP(3-) + beta-D-ManNAcA-(1->4)-alpha-D-GlcNAc-1-diphospho-ditrans,polycis-undecaprenol(3-) | cytosol | 2.4.1.180 | DLCMBDNF_04812 | -
ACGAMT: UDP-N-acetylglucosamine:undecaprenylphosphate N-acetylglucosamine -1-phosphate transferase | UDP-N-acetyl-alpha-D-glucosamine(2-) + ditrans,polycis-undecaprenyl phosphate(2-) -> uridine 5'-monophosphate(2-) + N-acetyl-alpha-D-glucosaminyl-1-diphospho-ditrans,polycis-undecaprenol(2-) | cytosol | - | DLCMBDNF_04823 | -
FACOAL160t2pp: fatty-acid-CoA ligase (hexadecanoate transport via vectoral Co-A coupling) | ATP(4-) [cytosol] + coenzyme A(4-) [cytosol] + hydron [periplasm] + hexadecanoate [periplasm] -> adenosine 5'-monophosphate(2-) [cytosol] + hydron [cytosol] + palmitoyl-CoA(4-) [cytosol] + diphosphate(3-) [cytosol] | several | - | DLCMBDNF_02327 or DLCMBDNF_02218 | -
FACOAE160: fatty-acid-CoA thioesterase (hexadecanoate) | H2O + palmitoyl-CoA(4-) -> coenzyme A(4-) + hydron + hexadecanoate | cytosol | 3.1.2.2, 3.1.2.22 | DLCMBDNF_03598 | -
FACOAL180t2pp: fatty-acid-CoA ligase (octadecanoate transport via vectoral Co-A coupling) | ATP(4-) [cytosol] + coenzyme A(4-) [cytosol] + hydron [periplasm] + octadecanoate [periplasm] -> adenosine 5'-monophosphate(2-) [cytosol] + hydron [cytosol] + diphosphate(3-) [cytosol] + stearoyl-CoA(4-) [cytosol] | several | - | DLCMBDNF_02327 or DLCMBDNF_02218 | -
FACOAE180: fatty-acid-CoA thioesterase (octadecanoate) | H2O + stearoyl-CoA(4-) -> coenzyme A(4-) + hydron + octadecanoate | cytosol | 3.1.2.2 | DLCMBDNF_03598 | -
FACOAL80t2pp: fatty-acid-CoA ligase (octanoate transport via vectoral Co-A coupling) | ATP(4-) [cytosol] + coenzyme A(4-) [cytosol] + hydron [periplasm] + octanoate [periplasm] -> adenosine 5'-monophosphate(2-) [cytosol] + hydron [cytosol] + octanoyl-CoA(4-) [cytosol] + diphosphate(3-) [cytosol] | several | - | DLCMBDNF_02218 or DLCMBDNF_02327 | -
FACOAE80: fatty-acid-CoA thioesterase (octanoate) | H2O + octanoyl-CoA(4-) -> coenzyme A(4-) + hydron + octanoate | cytosol | - | DLCMBDNF_03598 | -
FACOAL60t2pp: fatty-acid-CoA ligase (hexanoate transport via vectoral Co-A coupling) | ATP(4-) [cytosol] + coenzyme A(4-) [cytosol] + hydron [periplasm] + hexanoate [periplasm] -> adenosine 5'-monophosphate(2-) [cytosol] + hydron [cytosol] + hexanoyl-CoA(4-) [cytosol] + diphosphate(3-) [cytosol] | several | - | DLCMBDNF_02218 or DLCMBDNF_02327 | -
FACOAE60: fatty-acid-CoA thioesterase (hexanoate) | H2O + hexanoyl-CoA(4-) -> coenzyme A(4-) + hydron + hexanoate | cytosol | - | DLCMBDNF_03598 | -
FACOAL100t2pp: fatty-acid-CoA ligase (decanoate transport via vectoral Co-A coupling) | ATP(4-) [cytosol] + coenzyme A(4-) [cytosol] + decanoate [periplasm] + hydron [periplasm] -> adenosine 5'-monophosphate(2-) [cytosol] + decanoyl-CoA(4-) [cytosol] + hydron [cytosol] + diphosphate(3-) [cytosol] | several | - | DLCMBDNF_02218 or DLCMBDNF_02327 | -
FACOAE100: fatty-acid-CoA thioesterase (decanoate) | decanoyl-CoA(4-) + H2O -> coenzyme A(4-) + decanoate + hydron | cytosol | 3.1.2.2 | DLCMBDNF_03598 | -
FACOAL120t2pp: fatty-acid-CoA ligase (dodecanoate transport via vectoral Co-A coupling) | ATP(4-) [cytosol] + coenzyme A(4-) [cytosol] + dodecanoate [periplasm] + hydron [periplasm] -> adenosine 5'-monophosphate(2-) [cytosol] + lauroyl-CoA(4-) [cytosol] + hydron [cytosol] + diphosphate(3-) [cytosol] | several | - | DLCMBDNF_02327 or DLCMBDNF_02218 | -
FACOAE120: fatty-acid-CoA thioesterase (dodecanoate) | lauroyl-CoA(4-) + H2O -> coenzyme A(4-) + dodecanoate + hydron | cytosol | 3.1.2.2 | DLCMBDNF_03598 | -
FACOAL140t2pp: fatty-acid-CoA ligase (tetradecanoate transport via vectoral Co-A coupling) | ATP(4-) [cytosol] + coenzyme A(4-) [cytosol] + hydron [periplasm] + tetradecanoate [periplasm] -> adenosine 5'-monophosphate(2-) [cytosol] + hydron [cytosol] + diphosphate(3-) [cytosol] + myristoyl-CoA(4-) [cytosol] | several | - | DLCMBDNF_02327 or DLCMBDNF_02218 | -
FACOAE140: fatty-acid-CoA thioesterase (tetradecanoate) | H2O + myristoyl-CoA(4-) -> coenzyme A(4-) + hydron + tetradecanoate | cytosol | 3.1.2.2 | DLCMBDNF_03598 | -
FACOAL181t2pp: fatty-acid-CoA ligase (octadecenoate transport via vectoral Co-A coupling) | ATP(4-) [cytosol] + coenzyme A(4-) [cytosol] + hydron [periplasm] + oleate [periplasm] -> adenosine 5'-monophosphate(2-) [cytosol] + hydron [cytosol] + oleoyl-CoA(4-) [cytosol] + diphosphate(3-) [cytosol] | several | - | DLCMBDNF_02218 or DLCMBDNF_02327 | -
FACOAE181: fatty-acid-CoA thioesterase (octadecenoate) | H2O + oleoyl-CoA(4-) -> coenzyme A(4-) + hydron + oleate | cytosol | - | DLCMBDNF_03598 | -
FACOAL141t2pp: fatty-acid-CoA ligase (tetradecenoate transport via vectoral Co-A coupling) | ATP(4-) [cytosol] + coenzyme A(4-) [cytosol] + hydron [periplasm] + myristoleate [periplasm] -> adenosine 5'-monophosphate(2-) [cytosol] + hydron [cytosol] + diphosphate(3-) [cytosol] + (9Z)-myristoleoyl-CoA(4-) [cytosol] | several | - | DLCMBDNF_02327 or DLCMBDNF_02218 | -
FACOAE141: fatty-acid-CoA thioesterase (tetradecenoate) | H2O + (9Z)-myristoleoyl-CoA(4-) -> coenzyme A(4-) + hydron + myristoleate | cytosol | - | DLCMBDNF_03598 | -
FACOAL161t2pp: fatty-acid-CoA ligase (hexadecenoate transport via vectoral Co-A coupling) | ATP(4-) [cytosol] + coenzyme A(4-) [cytosol] + hydron [periplasm] + palmitoleate [periplasm] -> adenosine 5'-monophosphate(2-) [cytosol] + hydron [cytosol] + palmitoleoyl-CoA(4-) [cytosol] + diphosphate(3-) [cytosol] | several | - | DLCMBDNF_02218 or DLCMBDNF_02327 | -
FACOAE161: fatty-acid-CoA thioesterase (hexadecenoate) | H2O + palmitoleoyl-CoA(4-) -> coenzyme A(4-) + hydron + palmitoleate | cytosol | - | DLCMBDNF_03598 | -
GF6PTA: glutamine-fructose-6-phosphate transaminase | beta-D-fructofuranose 6-phosphate(2-) + L-glutamine -> alpha-D-glucosamine 6-phosphate(1-) + L-glutamate(1-) | cytosol | 2.6.1.16 | DLCMBDNF_04874 | -
ETHAAL: Ethanolamine ammonia-lyase | ethanolaminium(1+) -> acetaldehyde + ammonium | cytosol | 4.3.1.7 | DLCMBDNF_01375 and DLCMBDNF_01376 | -
MI1PP: myo-inositol 1-phosphatase | H2O + 1D-myo-inositol 1-phosphate(2-) -> myo-inositol + phosphate | cytosol | 3.1.3.25 | DLCMBDNF_01286 | -
UDCPDP: undecaprenyl-diphosphatase | H2O + ditrans,polycis-undecaprenyl diphosphate(3-) -> hydron + phosphate + ditrans,polycis-undecaprenyl phosphate(2-) | cytosol | - | DLCMBDNF_03229 or DLCMBDNF_02756 or DLCMBDNF_00704 | -
UDCPDPpp: undecaprenyl-diphosphatase (periplasm) | H2O + ditrans,polycis-undecaprenyl diphosphate(3-) -> hydron + phosphate + ditrans,polycis-undecaprenyl phosphate(2-) | periplasm | - | DLCMBDNF_02756 or DLCMBDNF_00704 or DLCMBDNF_03229 | -
KDUI: 5-keto-4-deoxyuronate isomerase | 5-dehydro-4-deoxy-D-glucuronate -> 3-deoxy-D-glycero-hexo-2,5-diulosonate | cytosol | - | DLCMBDNF_01001 | -
UDPGALM: UDPgalactopyranose mutase | UDP-alpha-D-galactose(2-) -> UDP-alpha-D-galactofuranose(2-) | cytosol | 5.4.99.9 | GAP | -

Genes: DLCMBDNF_00584, DLCMBDNF_04873, DLCMBDNF_04624, DLCMBDNF_04821, DLCMBDNF_01835, DLCMBDNF_04818, DLCMBDNF_04819, DLCMBDNF_04619, DLCMBDNF_03982, DLCMBDNF_03979, DLCMBDNF_01846, DLCMBDNF_03984, DLCMBDNF_03978, DLCMBDNF_03981, DLCMBDNF_03983, DLCMBDNF_04874, DLCMBDNF_01375, DLCMBDNF_01376, DLCMBDNF_01856, DLCMBDNF_01286, DLCMBDNF_01860, DLCMBDNF_04820, DLCMBDNF_04812, DLCMBDNF_04823, DLCMBDNF_02327, DLCMBDNF_02218, DLCMBDNF_03229, DLCMBDNF_02756, DLCMBDNF_00704, DLCMBDNF_03598, DLCMBDNF_01836, DLCMBDNF_03670, DLCMBDNF_03977, DLCMBDNF_01001, DLCMBDNF_01358, DLCMBDNF_01840, GAP